Nucleotide Salvage Pathway in Neglecta timonensis SN17
Subsystem of EMBL GEMs Neglecta timonensis SN17, a genome-scale metabolic model of Neglecta timonensis SN17. It holds 90 reactions and 54 genes.
The model file names no subsystems; reactions are grouped by the subsystem or pathway that their identifiers have in BiGG, VMH, KEGG or MetaCyc, so a group may be only a fragment of its pathway.

1. Adenylate kinase, EC 2.7.4.3
   AMP + ATP <-> 2 ADP  (cytosol)
   Genes: BN3911_RS04265

2. Adentylate kinase (GTP), EC 2.7.4.4
   AMP + GTP <-> ADP + GDP  (cytosol)
   Genes: BN3911_RS04265 or WP_066865800.1

3. Adenylate cyclase, EC 4.6.1.1
   ATP -> CAMP + Diphosphate  (cytosol)
   Genes: WP_066863598.1

4. 3',5'-cyclic-nucleotide phosphodiesterase, EC 3.1.4.53
   CAMP + H2O -> AMP + H+  (cytosol)
   Genes: BN3911_RS05225

5. ATP amine hydrolysis (spontaneous), EC 3.5.4.18
   ATP + H+ + H2O -> ITP + Ammonium  (cytosol)
   Genes: none (spontaneous)

6. Adentylate kinase (ITP)
   AMP + ITP <-> ADP + IDP  (cytosol)
   Genes: BN3911_RS04265

7. Nucleoside-triphosphatase (ITP), EC 3.6.1.5
   H2O + ITP -> H+ + IDP + Phosphate  (cytosol)
   Genes: WP_066867838.1

8. Nucleoside triphosphate pyrophosphorylase (itp), EC 3.6.1.8
   H2O + ITP -> H+ + IMP + Diphosphate  (cytosol)
   Genes: rdgB

9. 5'-nucleotidase (IMP), EC 3.1.3.5
   H2O + IMP -> Inosine + Phosphate  (cytosol)
   Genes: surE

10. Inosine hydrolase, EC 3.2.2.8
   H2O + Inosine -> Hypoxanthine + D-Ribose  (cytosol)
   Genes: BN3911_RS15255

11. Hypoxanthine phosphoribosyltransferase (Hypoxanthine), EC 2.4.2.8
   Hypoxanthine + 5-Phospho-alpha-D-ribose 1-diphosphate -> IMP + Diphosphate  (cytosol)
   Genes: hpt

12. Purine-nucleoside phosphorylase (Inosine), EC 2.4.2.15
   Inosine + Phosphate <-> Hypoxanthine + Alpha-D-Ribose 1-phosphate  (cytosol)
   Genes: BN3911_RS04345

13. Purine-nucleoside phosphorylase (Deoxyinosine), EC 2.4.2.4
   Deoxyinosine + Phosphate <-> 2-Deoxy-D-ribose 1-phosphate + Hypoxanthine  (cytosol)
   Genes: BN3911_RS04345

14. Deoxyuridine phosphorylase, EC 2.4.2.4
   Deoxyuridine + Phosphate <-> 2-Deoxy-D-ribose 1-phosphate + Uracil  (cytosol)
   Genes: WP_066861722.1 or BN3911_RS04345 or BN3911_RS07650

15. Purine-nucleoside phosphorylase (Deoxyadenosine), EC 2.4.2.1
   Deoxyadenosine + Phosphate <-> 2-Deoxy-D-ribose 1-phosphate + Adenine  (cytosol)
   Genes: WP_066861722.1 or BN3911_RS04345

16. Purine-nucleoside phosphorylase (Deoxyguanosine), EC 2.4.2.4
   Deoxyguanosine + Phosphate <-> 2-Deoxy-D-ribose 1-phosphate + Guanine  (cytosol)
   Genes: BN3911_RS04345

17. Thymidine phosphorylase, EC 2.4.2.4
   Phosphate + Thymidine <-> 2-Deoxy-D-ribose 1-phosphate + Thymine  (cytosol)
   Genes: BN3911_RS07650

18. Guanine phosphoribosyltransferase, EC 2.4.2.8
   Guanine + 5-Phospho-alpha-D-ribose 1-diphosphate -> GMP + Diphosphate  (cytosol)
   Genes: BN3911_RS04885 or BN3911_RS07205 or hpt

19. Guanylate kinase (GMP:ATP), EC 2.7.4.8
   ATP + GMP <-> ADP + GDP  (cytosol)
   Genes: WP_066865800.1

20. 5'-nucleotidase (GMP), EC 3.1.3.5
   GMP + H2O -> Guanosine + Phosphate  (cytosol)
   Genes: surE

21. Purine-nucleoside phosphorylase (Guanosine), EC 2.4.2.15
   Guanosine + Phosphate <-> Guanine + Alpha-D-Ribose 1-phosphate  (cytosol)
   Genes: BN3911_RS04345

22. Purine-nucleoside phosphorylase (Adenosine), EC 2.4.2.1
   Adenosine + Phosphate <-> Adenine + Alpha-D-Ribose 1-phosphate  (cytosol)
   Genes: WP_066861722.1 or BN3911_RS04345

23. Adenine deaminase, EC 3.5.4.2
   Adenine + H+ + H2O -> Hypoxanthine + Ammonium  (cytosol)
   Genes: BN3911_RS04390

24. Adenine phosphoribosyltransferase, EC 2.4.2.8
   Adenine + 5-Phospho-alpha-D-ribose 1-diphosphate -> AMP + Diphosphate  (cytosol)
   Genes: BN3911_RS04885 or BN3911_RS07205

25. Purine-nucleoside phosphorylase (Xanthosine), EC 2.4.2.1
   Phosphate + Xanthosine <-> Alpha-D-Ribose 1-phosphate + Xanthine  (cytosol)
   Genes: BN3911_RS04345

26. Pyrimidine-nucleoside phosphorylase (uracil), EC 2.4.2.3
   Phosphate + Uridine <-> Alpha-D-Ribose 1-phosphate + Uracil  (cytosol)
   Genes: BN3911_RS07650 or WP_082942160.1

27. Uracil phosphoribosyltransferase, EC 2.4.2.9
   5-Phospho-alpha-D-ribose 1-diphosphate + Uracil -> Diphosphate + UMP  (cytosol)
   Genes: upp

28. 5'-nucleotidase (UMP), EC 3.1.3.5
   H2O + UMP -> Phosphate + Uridine  (cytosol)
   Genes: surE or BN3911_RS06205

29. Uridine kinase  ATPUridine, EC 2.7.1.48
   ATP + Uridine -> ADP + H+ + UMP  (cytosol)
   Genes: BN3911_RS07155 or BN3911_RS09640 or BN3911_RS11315

30. UMP kinase, EC 2.7.4.4
   ATP + UMP <-> ADP + UDP  (cytosol)
   Genes: WP_066864381.1 or pyrH

31. Uridine kinase (GTP:Uridine), EC 2.7.1.48
   GTP + Uridine -> GDP + H+ + UMP  (cytosol)
   Genes: BN3911_RS07155 or BN3911_RS09640 or BN3911_RS11315

32. Cytosine deaminase, EC 3.5.4.1
   Cytosine + H+ + H2O -> Ammonium + Uracil  (cytosol)
   Genes: WP_066864942.1

33. Cytidylate kinase (CMP), EC 2.7.4.25
   ATP + CMP <-> ADP + CDP  (cytosol)
   Genes: WP_066864381.1

34. Nucleoside-diphosphate kinase (ATP:CDP), EC 2.7.4.6
   ATP + CDP <-> ADP + CTP  (cytosol)
   Genes: BN3911_RS04265

35. Nucleoside-triphosphatase (CTP), EC 3.6.1.5
   CTP + H2O -> CDP + H+ + Phosphate  (cytosol)
   Genes: WP_066867838.1

36. Ribonucleoside-diphosphate reductase (CDP), EC 1.17.4.1
   CDP + Reduced thioredoxin -> DCDP + H2O + Oxidized thioredoxin  (cytosol)
   Genes: trxA

37. Cytidylate kinase (dCMP), EC 2.7.4.25
   ATP + DCMP <-> ADP + DCDP  (cytosol)
   Genes: WP_066864381.1

38. Nucleoside-diphosphate kinase (ATP:dCDP), EC 2.7.4.6
   ATP + DCDP <-> ADP + DCTP  (cytosol)
   Genes: BN3911_RS04265

39. DCTP deaminase, EC 3.5.4.13
   DCTP + H+ + H2O -> DUTP + Ammonium  (cytosol)
   Genes: dcd

40. DUTP diphosphatase, EC 3.6.1.23
   DUTP + H2O -> DUMP + H+ + Diphosphate  (cytosol)
   Genes: dut or WP_082942217.1

41. 5'-nucleotidase (dUMP), EC 3.1.3.89
   DUMP + H2O -> Deoxyuridine + Phosphate  (cytosol)
   Genes: surE or yfbR or BN3911_RS06205

42. Thymidylate synthase, EC 2.1.1.45
   DUMP + 5,10-Methylenetetrahydrofolate -> 7,8-Dihydrofolate + DTMP  (cytosol)
   Genes: thyX or BN3911_RS13745

43. DTMP kinase, EC 2.7.4.9
   ATP + DTMP <-> ADP + DTDP  (cytosol)
   Genes: BN3911_RS06135

44. Nucleoside-diphosphate kinase (ATP:dTDP), EC 2.7.4.6
   ATP + DTDP <-> ADP + DTTP  (cytosol)
   Genes: BN3911_RS04265

45. Nucleoside triphosphate pyrophosphorylase (dttp), EC 3.6.1.19
   DTTP + H2O -> DTMP + H+ + Diphosphate  (cytosol)
   Genes: WP_082942217.1

46. 5'-nucleotidase (dTMP), EC 3.1.3.89
   DTMP + H2O -> Phosphate + Thymidine  (cytosol)
   Genes: surE or yfbR or BN3911_RS06205

47. Uridylate kinase (dUMP), EC 2.7.4.9
   ATP + DUMP <-> ADP + DUDP  (cytosol)
   Genes: WP_066864381.1 or pyrH

48. Nucleoside-diphosphate kinase (ATP:dUDP), EC 2.7.4.6
   ATP + DUDP <-> ADP + DUTP  (cytosol)
   Genes: BN3911_RS04265

49. Nucleoside triphosphate pyrophosphorylase (dctp), EC 3.6.1.65
   DCTP + H2O -> DCMP + H+ + Diphosphate  (cytosol)
   Genes: BN3911_RS01220 or BN3911_RS10720 or WP_082942217.1 or WP_082942315.1

50. 5'-nucleotidase (dCMP), EC 3.1.3.89
   DCMP + H2O -> Deoxycytidine + Phosphate  (cytosol)
   Genes: surE or yfbR

51. Deoxycytidine deaminase, EC 3.5.4.5
   Deoxycytidine + H+ + H2O -> Deoxyuridine + Ammonium  (cytosol)
   Genes: BN3911_RS17555 or WP_066868015.1

52. Nucleoside triphosphate pyrophosphorylase (ctp), EC 3.6.1.8
   CTP + H2O -> CMP + H+ + Diphosphate  (cytosol)
   Genes: BN3911_RS01220 or BN3911_RS10720 or WP_082942315.1

53. Ribonucleoside triphosphate reductase  CTP, EC 1.17.4.2
   CTP + Reduced thioredoxin -> DCTP + H2O + Oxidized thioredoxin  (cytosol)
   Genes: BN3911_RS08505 or BN3911_RS00475

54. Diguanylate cyclase
   2 GTP -> 2 Diphosphate + Cyclic diguanosine monophosphate  (cytosol)
   Genes: BN3911_RS01645 or BN3911_RS02495 or BN3911_RS06005 or BN3911_RS08535 or BN3911_RS08910 or BN3911_RS15455 or WP_082942147.1 or BN3911_RS08480 or WP_082942262.1

55. GTP amine hydrolysis (spontaneous)
   GTP + H+ + H2O -> Ammonium + XTP  (cytosol)
   Genes: none (spontaneous)

56. Nucleoside triphosphate pyrophosphorylase (xtp), EC 3.6.1.66
   H2O + XTP -> H+ + Diphosphate + Xanthosine 5'-phosphate  (cytosol)
   Genes: rdgB

57. 5'-nucleotidase (XMP), EC 3.1.3.5
   H2O + Xanthosine 5'-phosphate -> Phosphate + Xanthosine  (cytosol)
   Genes: surE

58. Xanthosine hydrolase, EC 3.2.2.1
   H2O + Xanthosine -> D-Ribose + Xanthine  (cytosol)
   Genes: BN3911_RS15255

59. Linear diguanylate phosphodiesterase
   H2O + 5-Phosphoguanylyl(3->5)guanosine -> 2 GMP + H+  (cytosol)

60. Nucleoside-diphosphate kinase (ATP:GDP), EC 2.7.4.6
   ATP + GDP <-> ADP + GTP  (cytosol)
   Genes: BN3911_RS04265

61. Nucleoside-diphosphate kinase (ATP:UDP), EC 2.7.4.6
   ATP + UDP <-> ADP + UTP  (cytosol)
   Genes: BN3911_RS04265

62. Ribonucleoside triphosphate reductase  UTP, EC 1.17.4.2
   Reduced thioredoxin + UTP -> DUTP + H2O + Oxidized thioredoxin  (cytosol)
   Genes: BN3911_RS08505 or BN3911_RS00475

63. Nicotinate-nucleotide adenylyltransferase, EC 2.7.7.18
   ATP + H+ + Nicotinate D-ribonucleotide <-> Deamino-NAD+ + Diphosphate  (cytosol)
   Genes: WP_082942134.1

64. 5'-nucleotidase (CMP), EC 3.1.3.91
   CMP + H2O -> Cytidine + Phosphate  (cytosol)
   Genes: surE

65. Cytidine deaminase, EC 3.5.4.5
   Cytidine + H+ + H2O -> Ammonium + Uridine  (cytosol)
   Genes: BN3911_RS17555 or WP_066868015.1

66. ATP:cytidine 5'-phosphotransferase, EC 2.7.1.48
   ATP + Cytidine -> ADP + CMP + H+  (cytosol)
   Genes: BN3911_RS07155 or BN3911_RS11315

67. Cytidine kinase (GTP), EC 2.7.1.48
   Cytidine + GTP -> CMP + GDP + H+  (cytosol)
   Genes: BN3911_RS07155 or BN3911_RS09640 or BN3911_RS11315

68. 5'-nucleotidase (AMP), EC 3.1.3.5
   AMP + H2O -> Adenosine + Phosphate  (cytosol)
   Genes: surE

69. Adenosine deaminase, EC 3.5.4.4
   Adenosine + H+ + H2O -> Inosine + Ammonium  (cytosol)
   Genes: add

70. Adenosine kinase, EC 2.7.1.74
   Adenosine + ATP -> ADP + AMP + H+  (cytosol)
   Genes: BN3911_RS04265

71. Nucleoside-triphosphatase (GTP), EC 3.6.5.6
   GTP + H2O -> GDP + H+ + Phosphate  (cytosol)
   Genes: WP_066867838.1

72. Nucleoside triphosphate pyrophosphorylase (gtp), EC 3.6.1.8
   GTP + H2O -> GMP + H+ + Diphosphate  (cytosol)
   Genes: BN3911_RS16290

73. Ribonucleoside-diphosphate reductase (ADP), EC 1.17.4.1
   ADP + Reduced thioredoxin -> DADP + H2O + Oxidized thioredoxin  (cytosol)
   Genes: trxA

74. Deoxyadenylate kinase, EC 2.7.4.3
   ATP + DAMP <-> ADP + DADP  (cytosol)
   Genes: BN3911_RS04265 or BN3911_RS05265

75. Nucleoside-diphosphate kinase (ATP:dADP), EC 2.7.4.6
   ATP + DADP <-> ADP + DATP  (cytosol)
   Genes: BN3911_RS04265

76. DATP amine hydrolysis (spontaneous)
   DATP + H+ + H2O -> DITP + Ammonium  (cytosol)
   Genes: none (spontaneous)

77. Nucleoside triphosphate pyrophosphorylase (ditp), EC 3.6.1.66
   DITP + H2O -> DIMP + H+ + Diphosphate  (cytosol)
   Genes: rdgB

78. 5'-nucleotidase (dIMP)
   DIMP + H2O -> Deoxyinosine + Phosphate  (cytosol)
   Genes: yfbR

79. Nucleoside triphosphate pyrophosphorylase (datp), EC 3.6.1.19
   DATP + H2O -> DAMP + H+ + Diphosphate  (cytosol)
   Genes: BN3911_RS00695

80. 5'-nucleotidase (dAMP), EC 3.1.3.89
   DAMP + H2O -> Deoxyadenosine + Phosphate  (cytosol)
   Genes: surE or yfbR

81. Deoxyadenosine deaminase, EC 3.5.4.4
   Deoxyadenosine + H+ + H2O -> Deoxyinosine + Ammonium  (cytosol)
   Genes: add

82. Ribonucleoside-diphosphate reductase (GDP), EC 1.17.4.1
   GDP + Reduced thioredoxin -> DGDP + H2O + Oxidized thioredoxin  (cytosol)
   Genes: trxA

83. Deoxyguanylate kinase (dGMP:ATP), EC 2.7.4.8
   ATP + DGMP <-> ADP + DGDP  (cytosol)
   Genes: WP_066865800.1

84. Nucleoside-diphosphate kinase (ATP:dGDP), EC 2.7.4.6
   ATP + DGDP <-> ADP + DGTP  (cytosol)
   Genes: BN3911_RS04265

85. Nucleoside triphosphate pyrophosphorylase (dgtp), EC 3.6.1.19
   DGTP + H2O -> DGMP + H+ + Diphosphate  (cytosol)
   Genes: BN3911_RS16290

86. 5'-nucleotidase (dGMP), EC 3.1.3.89
   DGMP + H2O -> Deoxyguanosine + Phosphate  (cytosol)
   Genes: surE or yfbR

87. Nucleoside triphosphate tripolyhydrolase, EC 3.1.5.1
   DGTP + H2O -> Deoxyguanosine + Inorganic triphosphate  (cytosol)
   Genes: BN3911_RS11165

88. Ribonucleoside-diphosphate reductase (UDP), EC 1.17.4.1
   Reduced thioredoxin + UDP -> DUDP + H2O + Oxidized thioredoxin  (cytosol)
   Genes: trxA

89. Ribonucleoside triphosphate reductase  ATP, EC 1.17.4.2
   ATP + Reduced thioredoxin -> DATP + H2O + Oxidized thioredoxin  (cytosol)
   Genes: BN3911_RS08505 or BN3911_RS00475

90. Ribonucleoside triphosphate reductase  GTP, EC 1.17.4.2
   GTP + Reduced thioredoxin -> DGTP + H2O + Oxidized thioredoxin  (cytosol)
   Genes: BN3911_RS08505 or BN3911_RS00475

Genes: add, BN3911_RS04390, BN3911_RS04265, WP_066865800.1, WP_066863598.1, BN3911_RS04885, BN3911_RS07205, WP_066864942.1, BN3911_RS17555, WP_066868015.1, BN3911_RS07155, BN3911_RS11315, BN3911_RS09640, WP_066864381.1, BN3911_RS05265, dcd, BN3911_RS01645, BN3911_RS02495, BN3911_RS06005, BN3911_RS08535, BN3911_RS08910, BN3911_RS15455, WP_082942147.1, BN3911_RS08480, WP_082942262.1, BN3911_RS06135, WP_066861722.1, BN3911_RS04345, BN3911_RS07650, dut, WP_082942217.1, hpt, BN3911_RS15255, WP_082942134.1, surE, yfbR, BN3911_RS06205, WP_066867838.1, BN3911_RS16290, rdgB, BN3911_RS01220, BN3911_RS10720, WP_082942315.1, BN3911_RS00695, BN3911_RS11165, BN3911_RS05225, WP_082942160.1, trxA, BN3911_RS08505, BN3911_RS00475, thyX, BN3911_RS13745, pyrH, upp